SRR9220652.asm1 (Gibbons-Lab/2021_microbiome_course_data): Xylan Metabolism
Organism: an organism or community that the file does not name
4 reactions and 1 gene.
The model file names no subsystems; reactions are grouped by the subsystem or pathway that their identifiers have in BiGG, VMH, KEGG or MetaCyc, so a group may be only a fragment of its pathway.

reaction | equation | compartment | EC | gene rule | PMID
GLCURS1: Alpha-glucuronidase, de-branching xylan | H2O + Xylan (4 backbone units, 1 glcur side chain) <-> D-Glucuronate + Xylotetraose | cytosol | - | - | -
XYLOS1: Exo-xylosidase | 3 H2O + Xylotetraose <-> 4 D-Xylose | cytosol | - | k141_26_7 | -
XYLOS2: Exo-xylosidase | 2 H2O + Xylotriose <-> 3 D-Xylose | cytosol | - | k141_26_7 | -
XYLOS3: Exo-xylosidase | H2O + Xylobiose <-> 2 D-Xylose | cytosol | - | k141_26_7 | -